# De Novo Triacylglycerol Biosynthesis TG(16:0/20:3(5Z,8Z,11Z)/18:3(9Z,12Z,15Z)) (SMP0151946)

Organism: Bos taurus
Category: Metabolite Pathway / Metabolic
Propagated by homology from SMP0017894

## Summary
A triglyceride (TG, triacylglycerol, TAG, or triacylglyceride) is an ester derived from glycerol and three fatty acids. Triglycerides are the main constituents of body fat in humans and other animals, as well as vegetable fat. They are also present in the blood to enable the bidirectional transference of adipose fat and blood glucose from the liver, and are a major component of human skin oils. (Wikipedia) De novo biosynthesis of triglycerides is also known as the phosphatidic acid pathway, and it is mainly associated with the liver and adipose tissue. All membrane-localized enzymes are coloured dark green in the image. First, dihydroxyacetone phosphate (or glycerone phosphate) from glycolysis is used by the cytosolic enzyme glycerol-3-phosphate dehydrogenase [NAD(+)] to synthesize sn-glycerol 3-phosphate. Second, the mitochondrial outer membrane enzyme glycerol-3-phosphate acyltransferase esterifies an acyl-group to the sn-1 position of sn-glycerol 3-phosphate to form 1-acyl-sn-glycerol 3-phosphate (lysophosphatidic acid or LPA). The next three steps are localized to the endoplasmic reticulum membrane. The enzyme 1-acyl-sn-glycerol-3-phosphate acyltransferase converts LPA into phosphatidic acid (1,2-diacyl-sn-glycerol 3-phosphate) by esterifying an acyl-group to the sn-2 position of the glycerol backbone. Next, magnesium-dependent phosphatidate phosphatase catalyzes the conversion of phosphatidic acid into diacylglycerol. Last, the enzyme diacylglycerol O-acyltransferase synthesizes triacylglycerol from diacylglycerol and a fatty acyl-CoA.

## Reactions among these elements
1. Dihydroxyacetone phosphate + NADH => Glycerol 3-phosphate + NAD; catalyst: Glycerol-3-phosphate dehydrogenase [NAD(+)], cytoplasmic (GPD1)
2. LysoPA(16:0/0:0) + Meadoyl-CoA => Coenzyme A + PA(16:0/20:3(5Z,8Z,11Z)); catalyst: 1-Acyl-sn-glycerol-3-phosphate acyltransferase (AGPAT1)
3. PA(16:0/20:3(5Z,8Z,11Z)) + Water => DG(16:0/20:3(5Z,8Z,11Z)/0:0) + Phosphate; catalyst: Phosphatidate phosphatase
4. DG(16:0/20:3(5Z,8Z,11Z)/0:0) + α-Linolenoyl-CoA => TG(16:0/20:3(5Z,8Z,11Z)/18:3(9Z,12Z,15Z)) + Coenzyme A; catalyst: Diacylglycerol O-acyltransferase

## Proteins
Glycerol-3-phosphate dehydrogenase [NAD(+)], cytoplasmic (GPD1, Q5EA88)

## Metabolites
Coenzyme A; DG(16:0/20:3(5Z,8Z,11Z)/0:0); Dihydroxyacetone phosphate; Glycerol 3-phosphate; Hydrogen Ion; LysoPA(16:0/0:0); Meadoyl-CoA; NAD; NADH; PA(16:0/20:3(5Z,8Z,11Z)); Phosphate; TG(16:0/20:3(5Z,8Z,11Z)/18:3(9Z,12Z,15Z)); Water; α-Linolenoyl-CoA

## References
PMID 16305752, PMID 16276094, PMID 11860120, PMID 19393038, PMID 11827942, PMID 12077321